A KEGG organism pathway
Organism: Chlamydia psittaci MN (Prokaryotes > Bacteria > Chlamydiota > Chlamydia)
Genes are placed on KEGG's reference pathway by orthology. The organism may not use every step.

Reactions
- L-Aspartate => 4-Phospho-L-aspartate. ATP + L-Aspartate <=> ADP + 4-Phospho-L-aspartate (R00480, EC 2.7.2.4). Catalysed by aspartate kinase: B599_0763.
- 4-Phospho-L-aspartate => L-Aspartate 4-semialdehyde. L-Aspartate 4-semialdehyde + Orthophosphate + NADP+ <=> 4-Phospho-L-aspartate + NADPH + H+ (R02291, EC 1.2.1.11). Catalysed by aspartate-semialdehyde dehydrogenase: asd (B599_0764).
- Links 2-Oxoglutarate + L-Phenylalanine and L-Glutamate + Phenylpyruvate. L-Phenylalanine + 2-Oxoglutarate <=> Phenylpyruvate + L-Glutamate (R00694, EC 2.6.1.1). Catalysed by aspartate aminotransferase: B599_0006.
- Links 2-Oxoglutarate + L-Tyrosine and L-Glutamate + 3-(4-Hydroxyphenyl)pyruvate. L-Tyrosine + 2-Oxoglutarate <=> 3-(4-Hydroxyphenyl)pyruvate + L-Glutamate (R00734, EC 2.6.1.1). Catalysed by aspartate aminotransferase: B599_0006.
- 2-Oxoglutarate => Succinyl-CoA. 2-Oxoglutarate + CoA + NAD+ <=> Succinyl-CoA + CO2 + NADH + H+ (R08549, EC 1.2.1.105). Catalysed by 2-oxoglutarate dehydrogenase E1 component: sucA (B599_0455); dihydrolipoyl dehydrogenase: lpdA (B599_0999); 2-oxoglutarate dehydrogenase E2 component (dihydrolipoamide succinyltransferase): B599_0246, sucB (B599_0456).
- 2-Oxoadipate => Glutaryl-CoA. 2-Oxoadipate + CoA + NAD+ <=> Glutaryl-CoA + CO2 + NADH + H+ (R01933, EC 1.2.1.-). Catalysed by dihydrolipoyl dehydrogenase: lpdA; 2-oxoglutarate dehydrogenase E2 component (dihydrolipoamide succinyltransferase): B599_0246, sucB.
- Pyruvate => Acetyl-CoA. Pyruvate + CoA + NAD+ <=> Acetyl-CoA + CO2 + NADH + H+ (R00209, EC 1.2.1.104). Catalysed by pyruvate dehydrogenase E1 component subunit alpha: pdhA (B599_0517); pyruvate dehydrogenase E1 component subunit beta: pdhB (B599_0516); dihydrolipoyl dehydrogenase: lpdA; pyruvate dehydrogenase E2 component (dihydrolipoyllysine-residue acetyltransferase): B599_0515.
- 3-Methyl-2-oxobutanoic acid => 2-Methylpropanoyl-CoA. 3-Methyl-2-oxobutanoic acid + CoA + NAD+ <=> 2-Methylpropanoyl-CoA + CO2 + NADH + H+ (R01210, EC 1.2.1.25). Catalysed by dihydrolipoyl dehydrogenase: lpdA; 2-oxoisovalerate dehydrogenase E1 component: B599_0356.
- (S)-3-Methyl-2-oxopentanoic acid => (S)-2-Methylbutanoyl-CoA. (S)-3-Methyl-2-oxopentanoic acid + CoA + NAD+ <=> (S)-2-Methylbutanoyl-CoA + CO2 + NADH + H+ (R03171, EC 1.2.1.25). Catalysed by dihydrolipoyl dehydrogenase: lpdA; 2-oxoisovalerate dehydrogenase E1 component: B599_0356.
- Oxaloacetate <=> L-Aspartate. L-Aspartate + 2-Oxoglutarate <=> Oxaloacetate + L-Glutamate (R00355, EC 2.6.1.1). Catalysed by aspartate aminotransferase: B599_0006.
- 4-Methyl-2-oxopentanoate => 3-Methylbutanoyl-CoA. 4-Methyl-2-oxopentanoate + CoA + NAD+ <=> 3-Methylbutanoyl-CoA + CO2 + NADH + H+ (R01651, EC 1.2.1.25). Catalysed by dihydrolipoyl dehydrogenase: lpdA; 2-oxoisovalerate dehydrogenase E1 component: B599_0356.

This pathway is 2-Oxocarboxylic acid metabolism - Chlamydia psittaci MN.
KEGG pathway cpsi01210
Class: Pathway map

Modules complete in this genome
- Citrate cycle, second carbon oxidation, 2-oxoglutarate => oxaloacetate (M00011)
- Pyruvate oxidation, pyruvate => acetyl-CoA (M00307)
